modelPP_Inulinase (edkerk/pcSecYeastSpecies): Reactions with no subsystem (part 114 of 128)
Organism: Komagataella phaffii GS115
18092 reactions and 849 genes.

16871. Biding of PAS_chr3_0685-SRPC-SRC to the translocator SEC61C SRCPC and SRC dissociation (PAS_chr3_0685_co_translation_TC_sec_SEC61C_complex)
   2 H2O + 2 GTP + PAS_chr3_0685_translocate_2 → H+ + 2 Phosphate + 2 GDP + PAS_chr3_0685_translocate_3  (cytoplasm)

16872. Biding of PAS_chr3_0685-SRPC-SRC to the translocator SEC61C alternative SRCPC and SRC dissociation (PAS_chr3_0685_co_translation_TC_sec_SSH1C_complex)
   2 H2O + 2 GTP + PAS_chr3_0685_translocate_2 → H+ + 2 Phosphate + 2 GDP + PAS_chr3_0685_translocate_3  (cytoplasm)

16873. PAS_chr3_0690 folding into c (PAS_chr3_0690_folding_c)
   PAS_chr3_0690_peptide → PAS_chr3_0690_folding  (cytoplasm)

16874. PAS_chr3_0690 Misfolding (PAS_chr3_0690_misfold_c)
   PAS_chr3_0690_folding → PAS_chr3_0690_misfolding  (cytoplasm)

16875. PAS_chr3_0690 Misfolding (PAS_chr3_0690_degradation_misfolding_c)
   PAS_chr3_0690_misfolding → PAS_chr3_0690_subunit  (cytoplasm)

16876. r_PAS_chr3_0690_subunit_degradation
   380 H2O + 380 ATP + PAS_chr3_0690_subunit → 380 H+ + 380 Phosphate + 23 L-Glutamine + 29 L-Glutamate + 380 ADP + 2 L-Methionine + 31 L-Serine + 17 L-Alanine + 14 L-Aspartate + 15 Glycine + 10 L-Asparagine + 10 L-Arginine + 2 L-Tryptophan + 11 L-Phenylalanine + 10 L-Lysine + 14 L-Tyrosine + 9 L-Threonine + L-Cysteine + 41 L-Leucine + 10 L-Histidine + 20 L-Valine + 5 L-Proline + 20 L-Isoleucine  (cytoplasm)

16877. PAS_chr3_0787_Post_translation_PSTA_sec_RAC_complex
   PAS_chr3_0787_peptide → PAS_chr3_0787_translocate_1  (cytoplasm)

16878. PAS_chr3_0787_Post_translation_PSTA_sec_Ssa1_Ydj1_Snl1_complex
   H2O + ATP + PAS_chr3_0787_translocate_1 → H+ + Phosphate + ADP + PAS_chr3_0787_translocate_2  (cytoplasm)

16879. PAS_chr3_0787_Post_translation_PSTA_sec_SEC61SEC63C_complex
   PAS_chr3_0787_translocate_2 → PAS_chr3_0787_translocate_3  (cytoplasm)

16880. PAS_chr3_0787_OG_EROG_Pmt2p_Pmt5p_Pmt1p_Pmt6p_Pmt4p_complex ER O-glycosylation (PAS_chr3_0787_OG_EROG_sec_Pmt2p_Pmt5p_Pmt1p_Pmt6p_Pmt4p_complex)
   Dolichyl phosphate D-mannose + PAS_chr3_0787 → Dolichyl phosphate + PAS_chr3_0787_OG_M1  (endoplasmic reticulum)

16881. PAS_chr3_0787_OG_M1_ERNG_NG_OSTC_complex ER N-glycosylation (PAS_chr3_0787_ERNG_NG_sec_OSTC_complex)
   3 (Glc)3(GlcNAc)2(Man)9(PP-Dol)1 + PAS_chr3_0787_OG_M1 → 3 Dolichyl phosphate + PAS_chr3_0787_OG_M1_G3M9  (endoplasmic reticulum)

16882. PAS_chr3_0787_OG_M1_ERNG_FLI_NG_Cwh41p_complex ER Glycan trimming I (PAS_chr3_0787_ERNG_FLI_NG_sec_Cwh41p_complex)
   3 H2O + PAS_chr3_0787_OG_M1_G3M9 → 3 D-Glucose + PAS_chr3_0787_OG_M1_G2M9  (endoplasmic reticulum)

16883. PAS_chr3_0787_OG_M1_ERNG_FLII_NG_Rot2p_complex ER Glycan trimming II (PAS_chr3_0787_ERNG_FLII_NG_sec_Rot2p_complex)
   3 H2O + PAS_chr3_0787_OG_M1_G2M9 → 3 D-Glucose + PAS_chr3_0787_OG_M1_G1M9  (endoplasmic reticulum)

16884. PAS_chr3_0787_OG_M1_ERNG_FLIII_NG_Rot2p_complex ER Glycan trimming III (PAS_chr3_0787_ERNG_FLIII_NG_sec_Rot2p_complex)
   3 H2O + PAS_chr3_0787_OG_M1_G1M9 → 3 D-Glucose + PAS_chr3_0787_OG_M1_M9  (endoplasmic reticulum)

16885. PAS_chr3_0787_OG_M1_ERNG_FLIV_NG_Mns1p_complex ER demanosylation I (PAS_chr3_0787_ERNG_FLIV_NG_sec_Mns1p_complex)
   3 H2O + PAS_chr3_0787_OG_M1_M9 → 3 D-Mannose + PAS_chr3_0787_OG_M1_M8  (endoplasmic reticulum)

16886. PAS_chr3_0787_OG_M1_M8_COPII_TransM_ERGL1B_sec_Sec12p_Sar1p_Sec23p_Sec24p_Bet1p_Bos1p_complex Pre budding complex forming for soluble proteins (PAS_chr3_0787_COPII_TransM_ERGL1B_sec_Sec12p_Sar1p_Sec23p_Sec24p_Bet1p_Bos1p_complex)
   H2O + GTP + PAS_chr3_0787_OG_M1_M8 → Phosphate + H+ + GDP + PAS_chr3_0787_OG_M1_M8_COP_coated  (endoplasmic reticulum)

16887. PAS_chr3_0787_OG_M1_M8_COPII_TransM_ERGL1B_sec_Sec12p_Sar1p_Shl23p_Lst1p_Bet1p_Bos1p_complex Pre budding complex forming for soluble proteins (PAS_chr3_0787_COPII_TransM_ERGL1B_sec_Sec12p_Sar1p_Shl23p_Lst1p_Bet1p_Bos1p_complex)
   H2O + GTP + PAS_chr3_0787_OG_M1_M8 → Phosphate + H+ + GDP + PAS_chr3_0787_OG_M1_M8_COP_coated  (endoplasmic reticulum)

16888. PAS chr3 0787 OG M1 M9 ERAD misfold sec Kar2p complex (PAS_chr3_0787_misfold_ERAD_sec_Kar2p_complex)
   14 ATP + 14 H2O + PAS_chr3_0787_OG_M1_M9 → 14 ADP + 14 Phosphate + 14 H+ + PAS_chr3_0787_OG_M1_M9_misf  (endoplasmic reticulum)

16889. PAS chr3 0787 OG M1 M9 ERAD2B (PAS_chr3_0787_ERAD2B)
   PAS_chr3_0787_OG_M1_M9_misf → PAS_chr3_0787_OG_M1_M9_misf_G1  (endoplasmic reticulum)

16890. PAS_chr3_0787_OG_M1_M9_ER demanosylation_s_ERAD3A_sec_Mns1p_complex (PAS_chr3_0787_ERAD3A_sec_Mns1p_complex)
   3 H2O + PAS_chr3_0787_OG_M1_M9_misf_G1 → 3 D-Mannose + PAS_chr3_0787_OG_M1_M9_misf_G2  (endoplasmic reticulum)

16891. PAS_chr3_0787_OG_M1_M9_ERNG_FL_NG_Htm1p_Pdi1P complex ER demanosylation (PAS_chr3_0787_ERAD4A_sec_Mnl1p_Pdi1p_complex)
   3 H2O + PAS_chr3_0787_OG_M1_M9_misf_G2 → 3 D-Mannose + PAS_chr3_0787_OG_M1_M9_misf_G3  (endoplasmic reticulum)

16892. PAS chr3 0787 OG M1 M9 GPImisfoldII (PAS_chr3_0787_ERAD5B)
   PAS_chr3_0787_OG_M1_M9_misf_G3 → PAS_chr3_0787_OG_M1_M9_misf_G4  (endoplasmic reticulum)

16893. PAS chr3 0787 OG M1 M9 sec Ubc6p Ubc7p Hrd1p Hrd3p Der1p complex (PAS_chr3_0787_ERADM_sec_Ubc6p_Ubc7p_Hrd1p_Hrd3p_Der1p_complex)
   PAS_chr3_0787_OG_M1_M9_misf_G4 → PAS_chr3_0787_OG_M1_M9_misf_G5  (endoplasmic reticulum)

16894. PAS chr3 0787 OG M1 M9 ERADM2 sec Ubc6p Ubc7p Doa10p complex (PAS_chr3_0787_ERADM2_sec_Ubc6p_Ubc7p_Doa10p_complex)
   PAS_chr3_0787_OG_M1_M9_misf_G4 → PAS_chr3_0787_OG_M1_M9_misf_G5  (endoplasmic reticulum)

16895. PAS chr3 0787 OG M1 M9 cycle accumulation (PAS_chr3_0787_cycle_accumulation)
   PAS_chr3_0787_OG_M1_M9_misf → PAS_chr3_0787_OG_M1_M9_misf2  (endoplasmic reticulum)

16896. PAS chr3 0787 OG M1 M9 cycle accumulation sec acc kar2p complex (PAS_chr3_0787_cycle_accumulation_sec_acc_Kar2p_complex)
   140 ATP + 140 H2O + PAS_chr3_0787_OG_M1_M9_misf2 → 140 ADP + 140 Phosphate + 140 H+ + PAS_chr3_0787_OG_M1_M9_misfolding_acc  (endoplasmic reticulum)

16897. PAS_chr3_0856 folding into c (PAS_chr3_0856_folding_c)
   PAS_chr3_0856_peptide → PAS_chr3_0856_folding  (cytoplasm)

16898. PAS_chr3_0856 Misfolding (PAS_chr3_0856_misfold_c)
   PAS_chr3_0856_folding → PAS_chr3_0856_misfolding  (cytoplasm)

16899. PAS_chr3_0856 Misfolding (PAS_chr3_0856_degradation_misfolding_c)
   PAS_chr3_0856_misfolding → PAS_chr3_0856_subunit  (cytoplasm)

16900. r_PAS_chr3_0856_subunit_degradation
   1337 H2O + 1337 ATP + PAS_chr3_0856_subunit → 1337 H+ + 1337 Phosphate + 49 L-Glutamine + 76 L-Glutamate + 1337 ADP + 11 L-Methionine + 71 L-Serine + 67 L-Alanine + 76 L-Aspartate + 63 Glycine + 55 L-Asparagine + 28 L-Arginine + 8 L-Tryptophan + 56 L-Phenylalanine + 81 L-Lysine + 31 L-Tyrosine + 49 L-Threonine + 9 L-Cysteine + 106 L-Leucine + 19 L-Histidine + 58 L-Valine + 53 L-Proline + 64 L-Isoleucine  (cytoplasm)

16901. PAS_chr3_0924 folding into c (PAS_chr3_0924_folding_c)
   PAS_chr3_0924_peptide → PAS_chr3_0924_folding  (cytoplasm)

16902. PAS_chr3_0924 Misfolding (PAS_chr3_0924_misfold_c)
   PAS_chr3_0924_folding → PAS_chr3_0924_misfolding  (cytoplasm)

16903. PAS_chr3_0924 Misfolding (PAS_chr3_0924_degradation_misfolding_c)
   PAS_chr3_0924_misfolding → PAS_chr3_0924_subunit  (cytoplasm)

16904. r_PAS_chr3_0924_subunit_degradation
   217 H2O + 217 ATP + PAS_chr3_0924_subunit → 217 H+ + 217 Phosphate + 6 L-Glutamine + 13 L-Glutamate + 217 ADP + 4 L-Methionine + 11 L-Serine + 9 L-Alanine + 12 L-Aspartate + 8 Glycine + 6 L-Asparagine + 9 L-Arginine + 3 L-Tryptophan + 6 L-Phenylalanine + 10 L-Lysine + 6 L-Tyrosine + 4 L-Threonine + 3 L-Cysteine + 17 L-Leucine + 2 L-Histidine + 9 L-Valine + 20 L-Proline + 10 L-Isoleucine  (cytoplasm)

16905. PAS_chr3_0990 folding into c (PAS_chr3_0990_folding_c)
   PAS_chr3_0990_peptide → PAS_chr3_0990_folding  (cytoplasm)

16906. PAS_chr3_0990 Misfolding (PAS_chr3_0990_misfold_c)
   PAS_chr3_0990_folding → PAS_chr3_0990_misfolding  (cytoplasm)

16907. PAS_chr3_0990 Misfolding (PAS_chr3_0990_degradation_misfolding_c)
   PAS_chr3_0990_misfolding → PAS_chr3_0990_subunit  (cytoplasm)

16908. r_PAS_chr3_0990_subunit_degradation
   858 H2O + 858 ATP + PAS_chr3_0990_subunit → 858 H+ + 858 Phosphate + 28 L-Glutamine + 68 L-Glutamate + 858 ADP + 12 L-Methionine + 64 L-Serine + 28 L-Alanine + 51 L-Aspartate + 20 Glycine + 46 L-Asparagine + 29 L-Arginine + 4 L-Tryptophan + 26 L-Phenylalanine + 54 L-Lysine + 10 L-Tyrosine + 39 L-Threonine + L-Cysteine + 56 L-Leucine + 10 L-Histidine + 44 L-Valine + 27 L-Proline + 44 L-Isoleucine  (cytoplasm)

16909. PAS_chr3_1014_Post_translation_PSTA_sec_RAC_complex
   PAS_chr3_1014_peptide → PAS_chr3_1014_translocate_1  (cytoplasm)

16910. PAS_chr3_1014_Post_translation_PSTA_sec_Ssa1_Ydj1_Snl1_complex
   H2O + ATP + PAS_chr3_1014_translocate_1 → H+ + Phosphate + ADP + PAS_chr3_1014_translocate_2  (cytoplasm)

16911. PAS_chr3_1014_Post_translation_PSTA_sec_SEC61SEC63C_complex
   PAS_chr3_1014_translocate_2 → PAS_chr3_1014_translocate_3  (cytoplasm)

16912. PAS_chr3_1018 signal peptide recognition (PAS_chr3_1018_co_translation_TC_sec_SRPC_complex)
   PAS_chr3_1018_peptide → PAS_chr3_1018_translocate_1  (cytoplasm)

16913. PAS_chr3_1018 signal peptide recognition (PAS_chr3_1018_co_translation_TC_sec_SRC_complex)
   PAS_chr3_1018_translocate_1 → PAS_chr3_1018_translocate_2  (cytoplasm)

16914. Biding of PAS_chr3_1018-SRPC-SRC to the translocator SEC61C SRCPC and SRC dissociation (PAS_chr3_1018_co_translation_TC_sec_SEC61C_complex)
   2 H2O + 2 GTP + PAS_chr3_1018_translocate_2 → H+ + 2 Phosphate + 2 GDP + PAS_chr3_1018_translocate_3  (cytoplasm)

16915. Biding of PAS_chr3_1018-SRPC-SRC to the translocator SEC61C alternative SRCPC and SRC dissociation (PAS_chr3_1018_co_translation_TC_sec_SSH1C_complex)
   2 H2O + 2 GTP + PAS_chr3_1018_translocate_2 → H+ + 2 Phosphate + 2 GDP + PAS_chr3_1018_translocate_3  (cytoplasm)

16916. PAS_chr3_1018_OG_EROG_Pmt2p_Pmt5p_Pmt1p_Pmt6p_Pmt4p_complex ER O-glycosylation (PAS_chr3_1018_OG_EROG_sec_Pmt2p_Pmt5p_Pmt1p_Pmt6p_Pmt4p_complex)
   Dolichyl phosphate D-mannose + PAS_chr3_1018 → Dolichyl phosphate + PAS_chr3_1018_OG_M1  (endoplasmic reticulum)

16917. PAS_chr3_1018_OG_M1_ERNG_NG_OSTC_complex ER N-glycosylation (PAS_chr3_1018_ERNG_NG_sec_OSTC_complex)
   3 (Glc)3(GlcNAc)2(Man)9(PP-Dol)1 + PAS_chr3_1018_OG_M1 → 3 Dolichyl phosphate + PAS_chr3_1018_OG_M1_G3M9  (endoplasmic reticulum)

16918. PAS_chr3_1018_OG_M1_ERNG_FLI_NG_Cwh41p_complex ER Glycan trimming I (PAS_chr3_1018_ERNG_FLI_NG_sec_Cwh41p_complex)
   3 H2O + PAS_chr3_1018_OG_M1_G3M9 → 3 D-Glucose + PAS_chr3_1018_OG_M1_G2M9  (endoplasmic reticulum)

16919. PAS_chr3_1018_OG_M1_ERNG_FLII_NG_Rot2p_complex ER Glycan trimming II (PAS_chr3_1018_ERNG_FLII_NG_sec_Rot2p_complex)
   3 H2O + PAS_chr3_1018_OG_M1_G2M9 → 3 D-Glucose + PAS_chr3_1018_OG_M1_G1M9  (endoplasmic reticulum)

16920. PAS_chr3_1018_OG_M1_ERNG_FLIII_NG_Rot2p_complex ER Glycan trimming III (PAS_chr3_1018_ERNG_FLIII_NG_sec_Rot2p_complex)
   3 H2O + PAS_chr3_1018_OG_M1_G1M9 → 3 D-Glucose + PAS_chr3_1018_OG_M1_M9  (endoplasmic reticulum)

16921. PAS_chr3_1018_OG_M1_ERNG_FLIV_NG_Mns1p_complex ER demanosylation I (PAS_chr3_1018_ERNG_FLIV_NG_sec_Mns1p_complex)
   3 H2O + PAS_chr3_1018_OG_M1_M9 → 3 D-Mannose + PAS_chr3_1018_OG_M1_M8  (endoplasmic reticulum)

16922. PAS_chr3_1018_OG_M1_M8_COPII_TransM_ERGL1B_sec_Sec12p_Sar1p_Sec23p_Sec24p_Bet1p_Bos1p_complex Pre budding complex forming for soluble proteins (PAS_chr3_1018_COPII_TransM_ERGL1B_sec_Sec12p_Sar1p_Sec23p_Sec24p_Bet1p_Bos1p_complex)
   H2O + GTP + PAS_chr3_1018_OG_M1_M8 → Phosphate + H+ + GDP + PAS_chr3_1018_OG_M1_M8_COP_coated  (endoplasmic reticulum)

16923. PAS_chr3_1018_OG_M1_M8_COPII_TransM_ERGL1B_sec_Sec12p_Sar1p_Shl23p_Lst1p_Bet1p_Bos1p_complex Pre budding complex forming for soluble proteins (PAS_chr3_1018_COPII_TransM_ERGL1B_sec_Sec12p_Sar1p_Shl23p_Lst1p_Bet1p_Bos1p_complex)
   H2O + GTP + PAS_chr3_1018_OG_M1_M8 → Phosphate + H+ + GDP + PAS_chr3_1018_OG_M1_M8_COP_coated  (endoplasmic reticulum)

16924. PAS chr3 1018 OG M1 M9 ERAD misfold sec Kar2p complex (PAS_chr3_1018_misfold_ERAD_sec_Kar2p_complex)
   17 ATP + 17 H2O + PAS_chr3_1018_OG_M1_M9 → 17 ADP + 17 Phosphate + 17 H+ + PAS_chr3_1018_OG_M1_M9_misf  (endoplasmic reticulum)

16925. PAS chr3 1018 OG M1 M9 ERAD2B (PAS_chr3_1018_ERAD2B)
   PAS_chr3_1018_OG_M1_M9_misf → PAS_chr3_1018_OG_M1_M9_misf_G1  (endoplasmic reticulum)

16926. PAS_chr3_1018_OG_M1_M9_ER demanosylation_s_ERAD3A_sec_Mns1p_complex (PAS_chr3_1018_ERAD3A_sec_Mns1p_complex)
   3 H2O + PAS_chr3_1018_OG_M1_M9_misf_G1 → 3 D-Mannose + PAS_chr3_1018_OG_M1_M9_misf_G2  (endoplasmic reticulum)

16927. PAS_chr3_1018_OG_M1_M9_ERNG_FL_NG_Htm1p_Pdi1P complex ER demanosylation (PAS_chr3_1018_ERAD4A_sec_Mnl1p_Pdi1p_complex)
   3 H2O + PAS_chr3_1018_OG_M1_M9_misf_G2 → 3 D-Mannose + PAS_chr3_1018_OG_M1_M9_misf_G3  (endoplasmic reticulum)

16928. PAS chr3 1018 OG M1 M9 GPImisfoldII (PAS_chr3_1018_ERAD5B)
   PAS_chr3_1018_OG_M1_M9_misf_G3 → PAS_chr3_1018_OG_M1_M9_misf_G4  (endoplasmic reticulum)

16929. PAS chr3 1018 OG M1 M9 sec Ubc6p Ubc7p Hrd1p Hrd3p Der1p complex (PAS_chr3_1018_ERADM_sec_Ubc6p_Ubc7p_Hrd1p_Hrd3p_Der1p_complex)
   PAS_chr3_1018_OG_M1_M9_misf_G4 → PAS_chr3_1018_OG_M1_M9_misf_G5  (endoplasmic reticulum)

16930. PAS chr3 1018 OG M1 M9 ERADM2 sec Ubc6p Ubc7p Doa10p complex (PAS_chr3_1018_ERADM2_sec_Ubc6p_Ubc7p_Doa10p_complex)
   PAS_chr3_1018_OG_M1_M9_misf_G4 → PAS_chr3_1018_OG_M1_M9_misf_G5  (endoplasmic reticulum)

16931. PAS chr3 1018 OG M1 M9 cycle accumulation (PAS_chr3_1018_cycle_accumulation)
   PAS_chr3_1018_OG_M1_M9_misf → PAS_chr3_1018_OG_M1_M9_misf2  (endoplasmic reticulum)

16932. PAS chr3 1018 OG M1 M9 cycle accumulation sec acc kar2p complex (PAS_chr3_1018_cycle_accumulation_sec_acc_Kar2p_complex)
   170 ATP + 170 H2O + PAS_chr3_1018_OG_M1_M9_misf2 → 170 ADP + 170 Phosphate + 170 H+ + PAS_chr3_1018_OG_M1_M9_misfolding_acc  (endoplasmic reticulum)

16933. PAS_chr3_1098 folding into c (PAS_chr3_1098_folding_c)
   PAS_chr3_1098_peptide → PAS_chr3_1098_folding  (cytoplasm)

16934. PAS_chr3_1098 Misfolding (PAS_chr3_1098_misfold_c)
   PAS_chr3_1098_folding → PAS_chr3_1098_misfolding  (cytoplasm)

16935. PAS_chr3_1098 Misfolding (PAS_chr3_1098_degradation_misfolding_c)
   PAS_chr3_1098_misfolding → PAS_chr3_1098_subunit  (cytoplasm)

16936. r_PAS_chr3_1098_subunit_degradation
   247 H2O + 247 ATP + PAS_chr3_1098_subunit → 247 H+ + 247 Phosphate + 9 L-Glutamine + 13 L-Glutamate + 247 ADP + 4 L-Methionine + 13 L-Serine + 7 L-Alanine + 12 L-Aspartate + 11 Glycine + 12 L-Asparagine + 8 L-Arginine + 2 L-Tryptophan + 6 L-Phenylalanine + 9 L-Lysine + 8 L-Tyrosine + 15 L-Threonine + 4 L-Cysteine + 22 L-Leucine + 5 L-Histidine + 14 L-Valine + 5 L-Proline + 12 L-Isoleucine  (cytoplasm)

16937. PAS_chr3_1259_Post_translation_PSTA_sec_RAC_complex
   PAS_chr3_1259_peptide → PAS_chr3_1259_translocate_1  (cytoplasm)

16938. PAS_chr3_1259_Post_translation_PSTA_sec_Ssa1_Ydj1_Snl1_complex
   H2O + ATP + PAS_chr3_1259_translocate_1 → H+ + Phosphate + ADP + PAS_chr3_1259_translocate_2  (cytoplasm)

16939. PAS_chr3_1259_Post_translation_PSTA_sec_SEC61SEC63C_complex
   PAS_chr3_1259_translocate_2 → PAS_chr3_1259_translocate_3  (cytoplasm)

16940. PAS_chr3_1259_ERNG_NG_OSTC_complex ER N-glycosylation (PAS_chr3_1259_ERNG_NG_sec_OSTC_complex)
   (Glc)3(GlcNAc)2(Man)9(PP-Dol)1 + PAS_chr3_1259 → Dolichyl phosphate + PAS_chr3_1259_G3M9  (endoplasmic reticulum)

16941. PAS_chr3_1259_ERNG_FLI_NG_Cwh41p_complex ER Glycan trimming I (PAS_chr3_1259_ERNG_FLI_NG_sec_Cwh41p_complex)
   H2O + PAS_chr3_1259_G3M9 → D-Glucose + PAS_chr3_1259_G2M9  (endoplasmic reticulum)

16942. PAS_chr3_1259_ERNG_FLII_NG_Rot2p_complex ER Glycan trimming II (PAS_chr3_1259_ERNG_FLII_NG_sec_Rot2p_complex)
   H2O + PAS_chr3_1259_G2M9 → D-Glucose + PAS_chr3_1259_G1M9  (endoplasmic reticulum)

16943. PAS_chr3_1259_ERNG_FLIII_NG_Rot2p_complex ER Glycan trimming III (PAS_chr3_1259_ERNG_FLIII_NG_sec_Rot2p_complex)
   H2O + PAS_chr3_1259_G1M9 → D-Glucose + PAS_chr3_1259_M9  (endoplasmic reticulum)

16944. PAS_chr3_1259_ERNG_FLIV_NG_Mns1p_complex ER demanosylation I (PAS_chr3_1259_ERNG_FLIV_NG_sec_Mns1p_complex)
   H2O + PAS_chr3_1259_M9 → D-Mannose + PAS_chr3_1259_M8  (endoplasmic reticulum)

16945. PAS_chr3_1259_M8_COPII_TransM_ERGL1B_sec_Sec12p_Sar1p_Sec23p_Sec24p_Bet1p_Bos1p_complex Pre budding complex forming for soluble proteins (PAS_chr3_1259_COPII_TransM_ERGL1B_sec_Sec12p_Sar1p_Sec23p_Sec24p_Bet1p_Bos1p_complex)
   H2O + GTP + PAS_chr3_1259_M8 → Phosphate + H+ + GDP + PAS_chr3_1259_M8_COP_coated  (endoplasmic reticulum)

16946. PAS_chr3_1259_M8_COPII_TransM_ERGL1B_sec_Sec12p_Sar1p_Shl23p_Lst1p_Bet1p_Bos1p_complex Pre budding complex forming for soluble proteins (PAS_chr3_1259_COPII_TransM_ERGL1B_sec_Sec12p_Sar1p_Shl23p_Lst1p_Bet1p_Bos1p_complex)
   H2O + GTP + PAS_chr3_1259_M8 → Phosphate + H+ + GDP + PAS_chr3_1259_M8_COP_coated  (endoplasmic reticulum)

16947. PAS chr3 1259 M9 ERAD misfold sec Kar2p complex (PAS_chr3_1259_misfold_ERAD_sec_Kar2p_complex)
   7 ATP + 7 H2O + PAS_chr3_1259_M9 → 7 ADP + 7 Phosphate + 7 H+ + PAS_chr3_1259_M9_misf  (endoplasmic reticulum)

16948. PAS chr3 1259 M9 ERAD2B (PAS_chr3_1259_ERAD2B)
   PAS_chr3_1259_M9_misf → PAS_chr3_1259_M9_misf_G1  (endoplasmic reticulum)

16949. PAS_chr3_1259_M9_ER demanosylation_s_ERAD3A_sec_Mns1p_complex (PAS_chr3_1259_ERAD3A_sec_Mns1p_complex)
   H2O + PAS_chr3_1259_M9_misf_G1 → D-Mannose + PAS_chr3_1259_M9_misf_G2  (endoplasmic reticulum)

16950. PAS_chr3_1259_M9_ERNG_FL_NG_Htm1p_Pdi1P complex ER demanosylation (PAS_chr3_1259_ERAD4A_sec_Mnl1p_Pdi1p_complex)
   H2O + PAS_chr3_1259_M9_misf_G2 → D-Mannose + PAS_chr3_1259_M9_misf_G3  (endoplasmic reticulum)

16951. PAS chr3 1259 M9 GPImisfoldII (PAS_chr3_1259_ERAD5B)
   PAS_chr3_1259_M9_misf_G3 → PAS_chr3_1259_M9_misf_G4  (endoplasmic reticulum)

16952. PAS chr3 1259 M9 sec Ubc6p Ubc7p Hrd1p Hrd3p Der1p complex (PAS_chr3_1259_ERADM_sec_Ubc6p_Ubc7p_Hrd1p_Hrd3p_Der1p_complex)
   PAS_chr3_1259_M9_misf_G4 → PAS_chr3_1259_M9_misf_G5  (endoplasmic reticulum)

16953. PAS chr3 1259 M9 ERADM2 sec Ubc6p Ubc7p Doa10p complex (PAS_chr3_1259_ERADM2_sec_Ubc6p_Ubc7p_Doa10p_complex)
   PAS_chr3_1259_M9_misf_G4 → PAS_chr3_1259_M9_misf_G5  (endoplasmic reticulum)

16954. PAS chr3 1259 M9 cycle accumulation (PAS_chr3_1259_cycle_accumulation)
   PAS_chr3_1259_M9_misf → PAS_chr3_1259_M9_misf2  (endoplasmic reticulum)

16955. PAS chr3 1259 M9 cycle accumulation sec acc kar2p complex (PAS_chr3_1259_cycle_accumulation_sec_acc_Kar2p_complex)
   70 ATP + 70 H2O + PAS_chr3_1259_M9_misf2 → 70 ADP + 70 Phosphate + 70 H+ + PAS_chr3_1259_M9_misfolding_acc  (endoplasmic reticulum)

16956. PAS_chr4_0078 folding into c (PAS_chr4_0078_folding_c)
   PAS_chr4_0078_peptide → PAS_chr4_0078_folding  (cytoplasm)

16957. PAS_chr4_0078 Misfolding (PAS_chr4_0078_misfold_c)
   PAS_chr4_0078_folding → PAS_chr4_0078_misfolding  (cytoplasm)

16958. PAS_chr4_0078 Misfolding (PAS_chr4_0078_degradation_misfolding_c)
   PAS_chr4_0078_misfolding → PAS_chr4_0078_subunit  (cytoplasm)

16959. r_PAS_chr4_0078_subunit_degradation
   943 H2O + 943 ATP + PAS_chr4_0078_subunit → 943 H+ + 943 Phosphate + 44 L-Glutamine + 47 L-Glutamate + 943 ADP + 15 L-Methionine + 72 L-Serine + 35 L-Alanine + 48 L-Aspartate + 24 Glycine + 43 L-Asparagine + 38 L-Arginine + 5 L-Tryptophan + 29 L-Phenylalanine + 60 L-Lysine + 13 L-Tyrosine + 41 L-Threonine + 6 L-Cysteine + 85 L-Leucine + 21 L-Histidine + 31 L-Valine + 24 L-Proline + 46 L-Isoleucine  (cytoplasm)

16960. PAS_chr4_0088 folding into c (PAS_chr4_0088_folding_c)
   PAS_chr4_0088_peptide → PAS_chr4_0088_folding  (cytoplasm)

16961. PAS_chr4_0088 Misfolding (PAS_chr4_0088_misfold_c)
   PAS_chr4_0088_folding → PAS_chr4_0088_misfolding  (cytoplasm)

16962. PAS_chr4_0088 Misfolding (PAS_chr4_0088_degradation_misfolding_c)
   PAS_chr4_0088_misfolding → PAS_chr4_0088_subunit  (cytoplasm)

16963. r_PAS_chr4_0088_subunit_degradation
   1825 H2O + 1825 ATP + PAS_chr4_0088_subunit → 1825 H+ + 1825 Phosphate + 79 L-Glutamine + 172 L-Glutamate + 1825 ADP + 23 L-Methionine + 123 L-Serine + 59 L-Alanine + 90 L-Aspartate + 47 Glycine + 76 L-Asparagine + 51 L-Arginine + 4 L-Tryptophan + 42 L-Phenylalanine + 106 L-Lysine + 35 L-Tyrosine + 69 L-Threonine + 12 L-Cysteine + 189 L-Leucine + 22 L-Histidine + 70 L-Valine + 43 L-Proline + 93 L-Isoleucine  (cytoplasm)

16964. PAS_chr4_0103_Post_translation_PSTA_sec_RAC_complex
   PAS_chr4_0103_peptide → PAS_chr4_0103_translocate_1  (cytoplasm)

16965. PAS_chr4_0103_Post_translation_PSTA_sec_Ssa1_Ydj1_Snl1_complex
   H2O + ATP + PAS_chr4_0103_translocate_1 → H+ + Phosphate + ADP + PAS_chr4_0103_translocate_2  (cytoplasm)

16966. PAS_chr4_0103_Post_translation_PSTA_sec_SEC61SEC63C_complex
   PAS_chr4_0103_translocate_2 → PAS_chr4_0103_translocate_3  (cytoplasm)

16967. PAS_chr4_0156_Post_translation_PSTA_sec_RAC_complex
   PAS_chr4_0156_peptide → PAS_chr4_0156_translocate_1  (cytoplasm)

16968. PAS_chr4_0156_Post_translation_PSTA_sec_Ssa1_Ydj1_Snl1_complex
   H2O + ATP + PAS_chr4_0156_translocate_1 → H+ + Phosphate + ADP + PAS_chr4_0156_translocate_2  (cytoplasm)

16969. PAS_chr4_0156_Post_translation_PSTA_sec_SEC61SEC63C_complex
   PAS_chr4_0156_translocate_2 → PAS_chr4_0156_translocate_3  (cytoplasm)

16970. PAS_chr4_0156_OG_EROG_Pmt2p_Pmt5p_Pmt1p_Pmt6p_Pmt4p_complex ER O-glycosylation (PAS_chr4_0156_OG_EROG_sec_Pmt2p_Pmt5p_Pmt1p_Pmt6p_Pmt4p_complex)
   2 Dolichyl phosphate D-mannose + PAS_chr4_0156 → 2 Dolichyl phosphate + PAS_chr4_0156_OG_M1  (endoplasmic reticulum)

16971. PAS chr4 0156 OG M1 ERAD misfold sec Kar2p complex (PAS_chr4_0156_misfold_ERAD_sec_Kar2p_complex)
   13 ATP + 13 H2O + PAS_chr4_0156_OG_M1 → 13 ADP + 13 Phosphate + 13 H+ + PAS_chr4_0156_OG_M1_misf  (endoplasmic reticulum)

16972. PAS chr4 0156 OG M1 ERAD2B (PAS_chr4_0156_ERAD2B)
   PAS_chr4_0156_OG_M1_misf → PAS_chr4_0156_OG_M1_misf_G1  (endoplasmic reticulum)

16973. PAS_chr4_0156_OG_M1_ER no real function3 (PAS_chr4_0156_ERAD3B)
   PAS_chr4_0156_OG_M1_misf_G1 → PAS_chr4_0156_OG_M1_misf_G2  (endoplasmic reticulum)

16974. PAS_chr4_0156_OG_M1_ER no real function4 (PAS_chr4_0156_ERAD4B)
   PAS_chr4_0156_OG_M1_misf_G2 → PAS_chr4_0156_OG_M1_misf_G3  (endoplasmic reticulum)

16975. PAS chr4 0156 OG M1 GPImisfoldII (PAS_chr4_0156_ERAD5B)
   PAS_chr4_0156_OG_M1_misf_G3 → PAS_chr4_0156_OG_M1_misf_G4  (endoplasmic reticulum)

16976. PAS chr4 0156 OG M1 sec Ubc6p Ubc7p Hrd1p Hrd3p Der1p complex (PAS_chr4_0156_ERADM_sec_Ubc6p_Ubc7p_Hrd1p_Hrd3p_Der1p_complex)
   PAS_chr4_0156_OG_M1_misf_G4 → PAS_chr4_0156_OG_M1_misf_G5  (endoplasmic reticulum)

16977. PAS chr4 0156 OG M1 ERADM2 sec Ubc6p Ubc7p Doa10p complex (PAS_chr4_0156_ERADM2_sec_Ubc6p_Ubc7p_Doa10p_complex)
   PAS_chr4_0156_OG_M1_misf_G4 → PAS_chr4_0156_OG_M1_misf_G5  (endoplasmic reticulum)

16978. PAS chr4 0156 OG M1 cycle accumulation (PAS_chr4_0156_cycle_accumulation)
   PAS_chr4_0156_OG_M1_misf → PAS_chr4_0156_OG_M1_misf2  (endoplasmic reticulum)

16979. PAS chr4 0156 OG M1 cycle accumulation sec acc kar2p complex (PAS_chr4_0156_cycle_accumulation_sec_acc_Kar2p_complex)
   130 ATP + 130 H2O + PAS_chr4_0156_OG_M1_misf2 → 130 ADP + 130 Phosphate + 130 H+ + PAS_chr4_0156_OG_M1_misfolding_acc  (endoplasmic reticulum)

16980. PAS_chr4_0156_OG_M1_COPII_TransM_ERGL1B_sec_Sec12p_Sar1p_Sec23p_Sec24p_Bet1p_Bos1p_complex Pre budding complex forming for soluble proteins (PAS_chr4_0156_COPII_TransM_ERGL1B_sec_Sec12p_Sar1p_Sec23p_Sec24p_Bet1p_Bos1p_complex)
   H2O + GTP + PAS_chr4_0156_OG_M1 → Phosphate + H+ + GDP + PAS_chr4_0156_OG_M1_COP_coated  (endoplasmic reticulum)

16981. PAS_chr4_0156_OG_M1_COPII_TransM_ERGL1B_sec_Sec12p_Sar1p_Shl23p_Lst1p_Bet1p_Bos1p_complex Pre budding complex forming for soluble proteins (PAS_chr4_0156_COPII_TransM_ERGL1B_sec_Sec12p_Sar1p_Shl23p_Lst1p_Bet1p_Bos1p_complex)
   H2O + GTP + PAS_chr4_0156_OG_M1 → Phosphate + H+ + GDP + PAS_chr4_0156_OG_M1_COP_coated  (endoplasmic reticulum)

16982. PAS_chr4_0225 folding into c (PAS_chr4_0225_folding_c)
   PAS_chr4_0225_peptide → PAS_chr4_0225_folding  (cytoplasm)

16983. PAS_chr4_0225 Misfolding (PAS_chr4_0225_misfold_c)
   PAS_chr4_0225_folding → PAS_chr4_0225_misfolding  (cytoplasm)

16984. PAS_chr4_0225 Misfolding (PAS_chr4_0225_degradation_misfolding_c)
   PAS_chr4_0225_misfolding → PAS_chr4_0225_subunit  (cytoplasm)

16985. r_PAS_chr4_0225_subunit_degradation
   1179 H2O + 1179 ATP + PAS_chr4_0225_subunit → 1179 H+ + 1179 Phosphate + 25 L-Glutamine + 69 L-Glutamate + 1179 ADP + 17 L-Methionine + 95 L-Serine + 65 L-Alanine + 52 L-Aspartate + 34 Glycine + 49 L-Asparagine + 33 L-Arginine + 2 L-Tryptophan + 47 L-Phenylalanine + 57 L-Lysine + 25 L-Tyrosine + 50 L-Threonine + 11 L-Cysteine + 96 L-Leucine + 17 L-Histidine + 74 L-Valine + 29 L-Proline + 61 L-Isoleucine  (cytoplasm)

16986. PAS_chr4_0261 signal peptide recognition (PAS_chr4_0261_co_translation_TC_sec_SRPC_complex)
   PAS_chr4_0261_peptide → PAS_chr4_0261_translocate_1  (cytoplasm)

16987. PAS_chr4_0261 signal peptide recognition (PAS_chr4_0261_co_translation_TC_sec_SRC_complex)
   PAS_chr4_0261_translocate_1 → PAS_chr4_0261_translocate_2  (cytoplasm)

16988. Biding of PAS_chr4_0261-SRPC-SRC to the translocator SEC61C SRCPC and SRC dissociation (PAS_chr4_0261_co_translation_TC_sec_SEC61C_complex)
   2 H2O + 2 GTP + PAS_chr4_0261_translocate_2 → H+ + 2 Phosphate + 2 GDP + PAS_chr4_0261_translocate_3  (cytoplasm)

16989. Biding of PAS_chr4_0261-SRPC-SRC to the translocator SEC61C alternative SRCPC and SRC dissociation (PAS_chr4_0261_co_translation_TC_sec_SSH1C_complex)
   2 H2O + 2 GTP + PAS_chr4_0261_translocate_2 → H+ + 2 Phosphate + 2 GDP + PAS_chr4_0261_translocate_3  (cytoplasm)

16990. PAS_chr4_0297 folding into c (PAS_chr4_0297_folding_c)
   PAS_chr4_0297_peptide → PAS_chr4_0297_folding  (cytoplasm)

16991. PAS_chr4_0297 Misfolding (PAS_chr4_0297_misfold_c)
   PAS_chr4_0297_folding → PAS_chr4_0297_misfolding  (cytoplasm)

16992. PAS_chr4_0297 Misfolding (PAS_chr4_0297_degradation_misfolding_c)
   PAS_chr4_0297_misfolding → PAS_chr4_0297_subunit  (cytoplasm)

16993. r_PAS_chr4_0297_subunit_degradation
   743 H2O + 743 ATP + PAS_chr4_0297_subunit → 743 H+ + 743 Phosphate + 33 L-Glutamine + 37 L-Glutamate + 743 ADP + 8 L-Methionine + 59 L-Serine + 37 L-Alanine + 39 L-Aspartate + 27 Glycine + 35 L-Asparagine + 22 L-Arginine + 4 L-Tryptophan + 24 L-Phenylalanine + 42 L-Lysine + 10 L-Tyrosine + 28 L-Threonine + 4 L-Cysteine + 61 L-Leucine + 9 L-Histidine + 36 L-Valine + 27 L-Proline + 31 L-Isoleucine  (cytoplasm)

16994. PAS_chr4_0322 folding into c (PAS_chr4_0322_folding_c)
   PAS_chr4_0322_peptide → PAS_chr4_0322_folding  (cytoplasm)

16995. PAS_chr4_0322 Misfolding (PAS_chr4_0322_misfold_c)
   PAS_chr4_0322_folding → PAS_chr4_0322_misfolding  (cytoplasm)

16996. PAS_chr4_0322 Misfolding (PAS_chr4_0322_degradation_misfolding_c)
   PAS_chr4_0322_misfolding → PAS_chr4_0322_subunit  (cytoplasm)

16997. r_PAS_chr4_0322_subunit_degradation
   673 H2O + 673 ATP + PAS_chr4_0322_subunit → 673 H+ + 673 Phosphate + 36 L-Glutamine + 31 L-Glutamate + 673 ADP + 47 L-Methionine + 33 L-Serine + 37 L-Alanine + 26 L-Aspartate + 51 Glycine + 25 L-Asparagine + 20 L-Arginine + 21 L-Phenylalanine + 46 L-Lysine + 6 L-Tyrosine + 23 L-Threonine + 4 L-Cysteine + 34 L-Leucine + 3 L-Histidine + 31 L-Valine + 14 L-Proline + 31 L-Isoleucine  (cytoplasm)

16998. PAS_chr4_0395_Post_translation_PSTA_sec_RAC_complex
   PAS_chr4_0395_peptide → PAS_chr4_0395_translocate_1  (cytoplasm)

16999. PAS_chr4_0395_Post_translation_PSTA_sec_Ssa1_Ydj1_Snl1_complex
   H2O + ATP + PAS_chr4_0395_translocate_1 → H+ + Phosphate + ADP + PAS_chr4_0395_translocate_2  (cytoplasm)

17000. PAS_chr4_0395_Post_translation_PSTA_sec_SEC61SEC63C_complex
   PAS_chr4_0395_translocate_2 → PAS_chr4_0395_translocate_3  (cytoplasm)

17001. PAS_chr4_0395_OG_EROG_Pmt2p_Pmt5p_Pmt1p_Pmt6p_Pmt4p_complex ER O-glycosylation (PAS_chr4_0395_OG_EROG_sec_Pmt2p_Pmt5p_Pmt1p_Pmt6p_Pmt4p_complex)
   Dolichyl phosphate D-mannose + PAS_chr4_0395 → Dolichyl phosphate + PAS_chr4_0395_OG_M1  (endoplasmic reticulum)

17002. PAS_chr4_0395_OG_M1_ERNG_NG_OSTC_complex ER N-glycosylation (PAS_chr4_0395_ERNG_NG_sec_OSTC_complex)
   (Glc)3(GlcNAc)2(Man)9(PP-Dol)1 + PAS_chr4_0395_OG_M1 → Dolichyl phosphate + PAS_chr4_0395_OG_M1_G3M9  (endoplasmic reticulum)

17003. PAS_chr4_0395_OG_M1_ERNG_FLI_NG_Cwh41p_complex ER Glycan trimming I (PAS_chr4_0395_ERNG_FLI_NG_sec_Cwh41p_complex)
   H2O + PAS_chr4_0395_OG_M1_G3M9 → D-Glucose + PAS_chr4_0395_OG_M1_G2M9  (endoplasmic reticulum)

17004. PAS_chr4_0395_OG_M1_ERNG_FLII_NG_Rot2p_complex ER Glycan trimming II (PAS_chr4_0395_ERNG_FLII_NG_sec_Rot2p_complex)
   H2O + PAS_chr4_0395_OG_M1_G2M9 → D-Glucose + PAS_chr4_0395_OG_M1_G1M9  (endoplasmic reticulum)

17005. PAS_chr4_0395_OG_M1_ERNG_FLIII_NG_Rot2p_complex ER Glycan trimming III (PAS_chr4_0395_ERNG_FLIII_NG_sec_Rot2p_complex)
   H2O + PAS_chr4_0395_OG_M1_G1M9 → D-Glucose + PAS_chr4_0395_OG_M1_M9  (endoplasmic reticulum)

17006. PAS_chr4_0395_OG_M1_ERNG_FLIV_NG_Mns1p_complex ER demanosylation I (PAS_chr4_0395_ERNG_FLIV_NG_sec_Mns1p_complex)
   H2O + PAS_chr4_0395_OG_M1_M9 → D-Mannose + PAS_chr4_0395_OG_M1_M8  (endoplasmic reticulum)

17007. PAS_chr4_0395_OG_M1_M8_COPII_TransM_ERGL1B_sec_Sec12p_Sar1p_Sec23p_Sec24p_Bet1p_Bos1p_complex Pre budding complex forming for soluble proteins (PAS_chr4_0395_COPII_TransM_ERGL1B_sec_Sec12p_Sar1p_Sec23p_Sec24p_Bet1p_Bos1p_complex)
   H2O + GTP + PAS_chr4_0395_OG_M1_M8 → Phosphate + H+ + GDP + PAS_chr4_0395_OG_M1_M8_COP_coated  (endoplasmic reticulum)

17008. PAS_chr4_0395_OG_M1_M8_COPII_TransM_ERGL1B_sec_Sec12p_Sar1p_Shl23p_Lst1p_Bet1p_Bos1p_complex Pre budding complex forming for soluble proteins (PAS_chr4_0395_COPII_TransM_ERGL1B_sec_Sec12p_Sar1p_Shl23p_Lst1p_Bet1p_Bos1p_complex)
   H2O + GTP + PAS_chr4_0395_OG_M1_M8 → Phosphate + H+ + GDP + PAS_chr4_0395_OG_M1_M8_COP_coated  (endoplasmic reticulum)

17009. PAS chr4 0395 OG M1 M9 ERAD misfold sec Kar2p complex (PAS_chr4_0395_misfold_ERAD_sec_Kar2p_complex)
   17 ATP + 17 H2O + PAS_chr4_0395_OG_M1_M9 → 17 ADP + 17 Phosphate + 17 H+ + PAS_chr4_0395_OG_M1_M9_misf  (endoplasmic reticulum)

17010. PAS chr4 0395 OG M1 M9 ERAD2B (PAS_chr4_0395_ERAD2B)
   PAS_chr4_0395_OG_M1_M9_misf → PAS_chr4_0395_OG_M1_M9_misf_G1  (endoplasmic reticulum)

17011. PAS_chr4_0395_OG_M1_M9_ER demanosylation_s_ERAD3A_sec_Mns1p_complex (PAS_chr4_0395_ERAD3A_sec_Mns1p_complex)
   H2O + PAS_chr4_0395_OG_M1_M9_misf_G1 → D-Mannose + PAS_chr4_0395_OG_M1_M9_misf_G2  (endoplasmic reticulum)

17012. PAS_chr4_0395_OG_M1_M9_ERNG_FL_NG_Htm1p_Pdi1P complex ER demanosylation (PAS_chr4_0395_ERAD4A_sec_Mnl1p_Pdi1p_complex)
   H2O + PAS_chr4_0395_OG_M1_M9_misf_G2 → D-Mannose + PAS_chr4_0395_OG_M1_M9_misf_G3  (endoplasmic reticulum)

17013. PAS chr4 0395 OG M1 M9 GPImisfoldII (PAS_chr4_0395_ERAD5B)
   PAS_chr4_0395_OG_M1_M9_misf_G3 → PAS_chr4_0395_OG_M1_M9_misf_G4  (endoplasmic reticulum)

17014. PAS chr4 0395 OG M1 M9 sec Ubc6p Ubc7p Hrd1p Hrd3p Der1p complex (PAS_chr4_0395_ERADM_sec_Ubc6p_Ubc7p_Hrd1p_Hrd3p_Der1p_complex)
   PAS_chr4_0395_OG_M1_M9_misf_G4 → PAS_chr4_0395_OG_M1_M9_misf_G5  (endoplasmic reticulum)

17015. PAS chr4 0395 OG M1 M9 ERADM2 sec Ubc6p Ubc7p Doa10p complex (PAS_chr4_0395_ERADM2_sec_Ubc6p_Ubc7p_Doa10p_complex)
   PAS_chr4_0395_OG_M1_M9_misf_G4 → PAS_chr4_0395_OG_M1_M9_misf_G5  (endoplasmic reticulum)

17016. PAS chr4 0395 OG M1 M9 cycle accumulation (PAS_chr4_0395_cycle_accumulation)
   PAS_chr4_0395_OG_M1_M9_misf → PAS_chr4_0395_OG_M1_M9_misf2  (endoplasmic reticulum)

17017. PAS chr4 0395 OG M1 M9 cycle accumulation sec acc kar2p complex (PAS_chr4_0395_cycle_accumulation_sec_acc_Kar2p_complex)
   170 ATP + 170 H2O + PAS_chr4_0395_OG_M1_M9_misf2 → 170 ADP + 170 Phosphate + 170 H+ + PAS_chr4_0395_OG_M1_M9_misfolding_acc  (endoplasmic reticulum)

17018. PAS_chr4_0403 signal peptide recognition (PAS_chr4_0403_co_translation_TC_sec_SRPC_complex)
   PAS_chr4_0403_peptide → PAS_chr4_0403_translocate_1  (cytoplasm)

17019. PAS_chr4_0403 signal peptide recognition (PAS_chr4_0403_co_translation_TC_sec_SRC_complex)
   PAS_chr4_0403_translocate_1 → PAS_chr4_0403_translocate_2  (cytoplasm)

17020. Biding of PAS_chr4_0403-SRPC-SRC to the translocator SEC61C SRCPC and SRC dissociation (PAS_chr4_0403_co_translation_TC_sec_SEC61C_complex)
   2 H2O + 2 GTP + PAS_chr4_0403_translocate_2 → H+ + 2 Phosphate + 2 GDP + PAS_chr4_0403_translocate_3  (cytoplasm)

17021. Biding of PAS_chr4_0403-SRPC-SRC to the translocator SEC61C alternative SRCPC and SRC dissociation (PAS_chr4_0403_co_translation_TC_sec_SSH1C_complex)
   2 H2O + 2 GTP + PAS_chr4_0403_translocate_2 → H+ + 2 Phosphate + 2 GDP + PAS_chr4_0403_translocate_3  (cytoplasm)

17022. PAS_chr4_0484 folding into c (PAS_chr4_0484_folding_c)
   PAS_chr4_0484_peptide → PAS_chr4_0484_folding  (cytoplasm)

17023. PAS_chr4_0484 Misfolding (PAS_chr4_0484_misfold_c)
   PAS_chr4_0484_folding → PAS_chr4_0484_misfolding  (cytoplasm)

17024. PAS_chr4_0484 Misfolding (PAS_chr4_0484_degradation_misfolding_c)
   PAS_chr4_0484_misfolding → PAS_chr4_0484_subunit  (cytoplasm)

17025. r_PAS_chr4_0484_subunit_degradation
   1159 H2O + 1159 ATP + PAS_chr4_0484_subunit → 1159 H+ + 1159 Phosphate + 48 L-Glutamine + 34 L-Glutamate + 1159 ADP + 22 L-Methionine + 95 L-Serine + 51 L-Alanine + 50 L-Aspartate + 52 Glycine + 35 L-Asparagine + 40 L-Arginine + 3 L-Tryptophan + 40 L-Phenylalanine + 41 L-Lysine + 29 L-Tyrosine + 51 L-Threonine + 12 L-Cysteine + 100 L-Leucine + 22 L-Histidine + 62 L-Valine + 57 L-Proline + 49 L-Isoleucine  (cytoplasm)

17026. PAS_chr4_0552 folding into c (PAS_chr4_0552_folding_c)
   PAS_chr4_0552_peptide → PAS_chr4_0552_folding  (cytoplasm)

17027. PAS_chr4_0552 Misfolding (PAS_chr4_0552_misfold_c)
   PAS_chr4_0552_folding → PAS_chr4_0552_misfolding  (cytoplasm)

17028. PAS_chr4_0552 Misfolding (PAS_chr4_0552_degradation_misfolding_c)
   PAS_chr4_0552_misfolding → PAS_chr4_0552_subunit  (cytoplasm)

17029. r_PAS_chr4_0552_subunit_degradation
   838 H2O + 838 ATP + PAS_chr4_0552_subunit → 838 H+ + 838 Phosphate + 22 L-Glutamine + 54 L-Glutamate + 838 ADP + 10 L-Methionine + 37 L-Serine + 70 L-Alanine + 46 L-Aspartate + 52 Glycine + 33 L-Asparagine + 26 L-Arginine + L-Tryptophan + 30 L-Phenylalanine + 50 L-Lysine + 10 L-Tyrosine + 47 L-Threonine + 3 L-Cysteine + 46 L-Leucine + 4 L-Histidine + 40 L-Valine + 26 L-Proline + 39 L-Isoleucine  (cytoplasm)

17030. PAS_chr4_0600 folding into c (PAS_chr4_0600_folding_c)
   PAS_chr4_0600_peptide → PAS_chr4_0600_folding  (cytoplasm)

17031. PAS_chr4_0600 Misfolding (PAS_chr4_0600_misfold_c)
   PAS_chr4_0600_folding → PAS_chr4_0600_misfolding  (cytoplasm)

17032. PAS_chr4_0600 Misfolding (PAS_chr4_0600_degradation_misfolding_c)
   PAS_chr4_0600_misfolding → PAS_chr4_0600_subunit  (cytoplasm)

17033. r_PAS_chr4_0600_subunit_degradation
   1016 H2O + 1016 ATP + PAS_chr4_0600_subunit → 1016 H+ + 1016 Phosphate + 31 L-Glutamine + 42 L-Glutamate + 1016 ADP + 14 L-Methionine + 71 L-Serine + 54 L-Alanine + 43 L-Aspartate + 40 Glycine + 40 L-Asparagine + 35 L-Arginine + 7 L-Tryptophan + 35 L-Phenylalanine + 36 L-Lysine + 36 L-Tyrosine + 61 L-Threonine + 17 L-Cysteine + 72 L-Leucine + 13 L-Histidine + 51 L-Valine + 41 L-Proline + 44 L-Isoleucine  (cytoplasm)

17034. PAS_chr4_0606_Post_translation_PSTA_sec_RAC_complex
   PAS_chr4_0606_peptide → PAS_chr4_0606_translocate_1  (cytoplasm)

17035. PAS_chr4_0606_Post_translation_PSTA_sec_Ssa1_Ydj1_Snl1_complex
   H2O + ATP + PAS_chr4_0606_translocate_1 → H+ + Phosphate + ADP + PAS_chr4_0606_translocate_2  (cytoplasm)

17036. PAS_chr4_0606_Post_translation_PSTA_sec_SEC61SEC63C_complex
   PAS_chr4_0606_translocate_2 → PAS_chr4_0606_translocate_3  (cytoplasm)

17037. PAS_chr4_0606_OG_EROG_Pmt2p_Pmt5p_Pmt1p_Pmt6p_Pmt4p_complex ER O-glycosylation (PAS_chr4_0606_OG_EROG_sec_Pmt2p_Pmt5p_Pmt1p_Pmt6p_Pmt4p_complex)
   Dolichyl phosphate D-mannose + PAS_chr4_0606 → Dolichyl phosphate + PAS_chr4_0606_OG_M1  (endoplasmic reticulum)

17038. PAS chr4 0606 OG M1 ERAD misfold sec Kar2p complex (PAS_chr4_0606_misfold_ERAD_sec_Kar2p_complex)
   26 ATP + 26 H2O + PAS_chr4_0606_OG_M1 → 26 ADP + 26 Phosphate + 26 H+ + PAS_chr4_0606_OG_M1_misf  (endoplasmic reticulum)

17039. PAS chr4 0606 OG M1 ERAD2B (PAS_chr4_0606_ERAD2B)
   PAS_chr4_0606_OG_M1_misf → PAS_chr4_0606_OG_M1_misf_G1  (endoplasmic reticulum)

17040. PAS_chr4_0606_OG_M1_ER no real function3 (PAS_chr4_0606_ERAD3B)
   PAS_chr4_0606_OG_M1_misf_G1 → PAS_chr4_0606_OG_M1_misf_G2  (endoplasmic reticulum)

17041. PAS_chr4_0606_OG_M1_ER no real function4 (PAS_chr4_0606_ERAD4B)
   PAS_chr4_0606_OG_M1_misf_G2 → PAS_chr4_0606_OG_M1_misf_G3  (endoplasmic reticulum)

17042. PAS chr4 0606 OG M1 GPImisfoldII (PAS_chr4_0606_ERAD5B)
   PAS_chr4_0606_OG_M1_misf_G3 → PAS_chr4_0606_OG_M1_misf_G4  (endoplasmic reticulum)

17043. PAS chr4 0606 OG M1 sec Ubc6p Ubc7p Hrd1p Hrd3p Der1p complex (PAS_chr4_0606_ERADM_sec_Ubc6p_Ubc7p_Hrd1p_Hrd3p_Der1p_complex)
   PAS_chr4_0606_OG_M1_misf_G4 → PAS_chr4_0606_OG_M1_misf_G5  (endoplasmic reticulum)

17044. PAS chr4 0606 OG M1 ERADM2 sec Ubc6p Ubc7p Doa10p complex (PAS_chr4_0606_ERADM2_sec_Ubc6p_Ubc7p_Doa10p_complex)
   PAS_chr4_0606_OG_M1_misf_G4 → PAS_chr4_0606_OG_M1_misf_G5  (endoplasmic reticulum)

17045. PAS chr4 0606 OG M1 cycle accumulation (PAS_chr4_0606_cycle_accumulation)
   PAS_chr4_0606_OG_M1_misf → PAS_chr4_0606_OG_M1_misf2  (endoplasmic reticulum)

17046. PAS chr4 0606 OG M1 cycle accumulation sec acc kar2p complex (PAS_chr4_0606_cycle_accumulation_sec_acc_Kar2p_complex)
   260 ATP + 260 H2O + PAS_chr4_0606_OG_M1_misf2 → 260 ADP + 260 Phosphate + 260 H+ + PAS_chr4_0606_OG_M1_misfolding_acc  (endoplasmic reticulum)

17047. PAS_chr4_0606_OG_M1_COPII_TransM_ERGL1B_sec_Sec12p_Sar1p_Sec23p_Sec24p_Bet1p_Bos1p_complex Pre budding complex forming for soluble proteins (PAS_chr4_0606_COPII_TransM_ERGL1B_sec_Sec12p_Sar1p_Sec23p_Sec24p_Bet1p_Bos1p_complex)
   H2O + GTP + PAS_chr4_0606_OG_M1 → Phosphate + H+ + GDP + PAS_chr4_0606_OG_M1_COP_coated  (endoplasmic reticulum)